Reactions with no subsystem in Methylobacterium nodulans (strain ORS2060 / LMG 21967) (part 1 of 6)
Subsystem of Path2Models BMID000000141570, a genome-scale metabolic model of Methylobacterium nodulans (strain ORS2060 / LMG 21967). It holds 830 reactions and 903 genes.

- H2O + cystathionine <-> homocysteine zwitterion + NH4(+) + pyruvate in the intracellular. Cystathionine L-homocysteine-lyase (deaminating) (EC 4.4.1.8), encoded by Mnod_6376 or Mnod_7854.
- H(+) + 2 L-methionine zwitterion <-> S-methyl-L-methionine zwitterion + homocysteine zwitterion in the intracellular. MNXR2930_i (EC 2.1.1.10), encoded by MetaCyc_GCZK_5070_MONOMER.
- H(+) + H(+) + 3-ureido-isobutyrate + H2O <-> CO(2) + NH4(+) + (R)-3-aminoisobutyric acid zwitterion in the intracellular. MNXR55115_i (EC 3.5.1.6), no gene assigned.
- CoA + pyruvate + NAD(+) <-> NADH(2-) + CO(2) + acetyl-CoA(4-) in the intracellular. pyruvate:NAD+ 2-oxidoreductase (CoA-acetylating) (EC 1.2.1.-, 1.2.1.51, 1.2.4.1, 1.8.1.4, 2.3.1.12), encoded by Mnod_1130 or Mnod_3376 or Mnod_3377 or Mnod_3378 or Mnod_5820 or Mnod_6515 or Mnod_6516 or Mnod_6518 or Mnod_6519 or Mnod_7191 or Mnod_7192 or Mnod_7193 or MetaCyc_GCZK_6588_MONOMER or MetaCyc_GCZK_7274_MONOMER.
- acetyl-CoA(4-) + Carboxybiotin-carboxyl-carrier protein <-> malonyl-CoA(5-) + Holo-[carboxylase] in the intracellular. Acetyl-CoA:carbon-dioxide ligase (ADP-forming) (EC 6.4.1.2), encoded by Mnod_0897 or Mnod_0898 or Mnod_1622 or Mnod_4594 or Mnod_6042 or Mnod_6043.
- ATP + bicarbonate + Holo-[carboxylase] <-> Carboxybiotin-carboxyl-carrier protein + ADP + phosphate in the intracellular. biotin-carboxyl-carrier-protein:carbon-dioxide ligase (ADP-forming) (EC 6.3.4.14), encoded by Mnod_0898 or Mnod_6042 or Mnod_0897 or Mnod_1622 or Mnod_4594 or Mnod_6043.
- 5,6,7,8-tetrahydrosarcinapterin + acetyl-CoA(4-) <-> 5-methyltetrahydrosarcinapterin(4-) + CoA + carbon monoxide(1+) in the intracellular. Tetrahydrosarcinapterin + Acetyl-CoA <=> 5-Methyl-H4SPT + CoA + CO (EC 2.3.1.-), encoded by Mnod_1749 or Mnod_1751 or Mnod_2020 or Mnod_2021 or Mnod_3165 or Mnod_5304.
- 3 H(+) + acetyl-CoA(4-) + 3-hydroxyadipyl-CoA <-> CoA + 2-[(1R,6S)-1,6-dihydroxycyclohexa-2,4-dien-1-yl]acetyl-coA + 2 H2O in the intracellular. MNXR55229_i, encoded by MetaCyc_GCZK_8549_MONOMER or MetaCyc_GCZK_8754_MONOMER or MetaCyc_GCZK_147_MONOMER or MetaCyc_GCZK_154_MONOMER or MetaCyc_GCZK_659_MONOMER or MetaCyc_GCZK_815_MONOMER or MetaCyc_GCZK_2866_MONOMER or MetaCyc_GCZK_3308_MONOMER or MetaCyc_GCZK_3327_MONOMER or MetaCyc_GCZK_3508_MONOMER or MetaCyc_GCZK_4018_MONOMER or MetaCyc_GCZK_7656_MONOMER.
- CoA + 3-oxohexanoyl-CoA <-> acetyl-CoA(4-) + butanoyl-CoA in the intracellular. MNXR62627_i (EC 2.3.1.16), encoded by MetaCyc_GCZK_3389_MONOMER or MetaCyc_GCZK_5294_MONOMER or MetaCyc_GCZK_5500_MONOMER.
- CoA + 3,22-dioxochol-4-en-24-oyl-CoA <-> acetyl-CoA(4-) + 3-oxo-23,24-bisnorchol-4-en-22-oyl-CoA in the intracellular. MNXR22325_i (EC 2.3.1.16), encoded by MetaCyc_GCZK_3389_MONOMER or MetaCyc_GCZK_5294_MONOMER or MetaCyc_GCZK_5500_MONOMER.
- CoA + 3-oxo-fatty acyl-CoA(4-) <-> acetyl-CoA(4-) + a 2,3,4-saturated fatty acyl CoA in the intracellular. MNXR61995_i (EC 2.3.1.16), encoded by MetaCyc_GCZK_3389_MONOMER or MetaCyc_GCZK_5294_MONOMER or MetaCyc_GCZK_5500_MONOMER.
- an oxidized electron-transfer flavoprotein + a 2,3,4-saturated fatty acyl CoA <-> a reduced electron-transfer flavoprotein + a trans-2-enoyl-CoA in the intracellular. MNXR61857_i (EC 1.3.8.-), encoded by MetaCyc_GCZK_8275_MONOMER or MetaCyc_GCZK_8546_MONOMER or MetaCyc_GCZK_1720_MONOMER or MetaCyc_GCZK_2693_MONOMER or MetaCyc_GCZK_5067_MONOMER.
- an oxidized electron-transfer flavoprotein + 2-methylbutanoyl-CoA <-> a reduced electron-transfer flavoprotein + 2-methylbut-2-enoyl-CoA in the intracellular. MNXR36760_i (EC 1.3.8.5), no gene assigned.
- an oxidized electron-transfer flavoprotein + decanoyl-CoA <-> a reduced electron-transfer flavoprotein + trans-dec-2-enoyl-CoA in the intracellular. MNXR63112_i (EC 1.3.8.7), encoded by MetaCyc_GCZK_8275_MONOMER or MetaCyc_GCZK_8546_MONOMER or MetaCyc_GCZK_1720_MONOMER or MetaCyc_GCZK_2693_MONOMER or MetaCyc_GCZK_5067_MONOMER.
- an oxidized electron-transfer flavoprotein + a medium-chain 2,3,4-saturated fatty acyl CoA <-> a reduced electron-transfer flavoprotein + a medium-chain trans-2,3-dehydroacyl-CoA in the intracellular. MNXR62459_i (EC 1.3.8.7), encoded by MetaCyc_GCZK_8275_MONOMER or MetaCyc_GCZK_8546_MONOMER or MetaCyc_GCZK_1720_MONOMER or MetaCyc_GCZK_2693_MONOMER or MetaCyc_GCZK_5067_MONOMER.
- a reduced electron-transfer flavoprotein + L-glutamine residue <-> an ubiquinol + an oxidized electron-transfer flavoprotein in the intracellular. MNXR61470_i (EC 1.5.5.1), encoded by MetaCyc_GCZK_6143_MONOMER.
- 5 H(+) + NADH(2-) + L-glutamine residue <-> 4 H(+) + an ubiquinol + NAD(+) in the intracellular. MNXR62045_i (EC 1.6.5.3), encoded by MetaCyc_GCZK_265_MONOMER or MetaCyc_GCZK_4170_MONOMER or MetaCyc_GCZK_4176_MONOMER or MetaCyc_GCZK_4179_MONOMER or MetaCyc_GCZK_4180_MONOMER or MetaCyc_GCZK_4183_MONOMER or MetaCyc_GCZK_377_MONOMER.
- 2 a reduced c-type cytochrome + L-glutamine residue <-> an ubiquinol + 2 ferricytochrome c in the intracellular. MNXR61449_i (EC 1.10.2.2), encoded by MetaCyc_GCZK_7624_MONOMER.
- H(+) + an ubiquinol + S-adenosyl-L-homocysteine <-> S-adenosyl-L-methionine + a demethylated ubiquinol in the intracellular. MNXR21696_i (EC 2.1.1.64), encoded by MetaCyc_GCZK_109_MONOMER.
- S-adenosyl-L-methionine + peptidyl-glutamate <-> a protein-L-glutamate--O5-methyl-ester + S-adenosyl-L-homocysteine in the intracellular. MNXR61903_i (EC 2.1.1.80), encoded by MetaCyc_GCZK_773_MONOMER or MetaCyc_GCZK_1709_MONOMER or MetaCyc_GCZK_5507_MONOMER.
- methanol + peptidyl-glutamate <-> a protein-L-glutamate--O5-methyl-ester + H2O in the intracellular. MNXR62022_i (EC 3.1.1.61), encoded by MetaCyc_GCZK_771_MONOMER or MetaCyc_GCZK_1708_MONOMER or MetaCyc_GCZK_3796_MONOMER or MetaCyc_GCZK_5511_MONOMER.
- 2 H(+) + S-adenosyl-L-homocysteine + cobalt-precorrin-6A <-> S-adenosyl-L-methionine + cobalt-precorrin-5B in the intracellular. MNXR9218_i (EC 2.1.1.195), encoded by MetaCyc_GCZK_2182_MONOMER.
- H2O + cobalt-precorrin-5A <-> H(+) + cobalt-precorrin-5B + acetaldehyde in the intracellular. MNXR9226_i (EC 3.7.1.12), no gene assigned.
- 2 H2O + acetaldehyde <-> hydrogen peroxide + ethanol in the intracellular. MNXR1047_i (EC 1.11.1.6), encoded by MetaCyc_GCZK_8680_MONOMER or MetaCyc_GCZK_5303_MONOMER.
- ethanol + phosphate <-> ethyl phosphate(2-) + H2O in the intracellular. MNXR23435_i (EC 3.1.3.1), encoded by MetaCyc_GCZK_497_MONOMER.
- nitroethane + dioxygen <-> nitrite + acetaldehyde + MNXM9214_i in the intracellular. MNXR19333_i (EC 1.13.12.16), encoded by MetaCyc_GCZK_8031_MONOMER or MetaCyc_GCZK_8036_MONOMER or MetaCyc_GCZK_826_MONOMER or MetaCyc_GCZK_2992_MONOMER or MetaCyc_GCZK_6154_MONOMER or MetaCyc_GCZK_7319_MONOMER.
- 4-fluoro-L-threonine zwitterion + acetaldehyde <-> L-threonine zwitterion + fluoroacetaldehyde in the intracellular. fluoroacetaldehyde:L-threonine aldehydetransferase (EC 2.2.1.8), no gene assigned.
- H2O + fluoroacetaldehyde + NAD(+) <-> 2 H(+) + NADH(2-) + fluoroacetate in the intracellular. fluoroacetaldehyde:NAD+ oxidoreductase (EC 1.2.1.69), no gene assigned.
- H2O + prop-2-ynal + NAD(+) <-> 2 H(+) + NADH(2-) + propynoate in the intracellular. 2-Propyn-1-al:NAD+ oxidoreductase (EC 1.2.1.3), encoded by Mnod_0239 or Mnod_1585 or Mnod_2908 or Mnod_6789 or Mnod_7559 or Mnod_8483.
- CoA + 2-oxoglutarate + NAD(+) <-> NADH(2-) + CO(2) + succinyl-CoA(5-) in the intracellular. 2-Oxoglutarate dehydrogenase complex (EC 1.2.1.52, 1.2.4.2, 1.8.1.4, 2.3.1.61), encoded by Mnod_1126 or Mnod_1128 or Mnod_1130 or Mnod_6519 or Mnod_7193.
- 2 H(+) + 2-oxoglutarate + Enzyme N6-(lipoyl)lysine <-> CO(2) + [Dihydrolipoyllysine-residue succinyltransferase] S-succinyldihydrolipoyllysine in the intracellular. 2-oxoglutarate:[dihydrolipoyllysine-residue succinyltransferase]-lipoyllysine 2-oxidoreductase (decarboxylating, acceptor-succinylating) (EC 1.2.4.2), encoded by Mnod_1126 or Mnod_1128 or Mnod_1130 or Mnod_6519 or Mnod_7193.
- H(+) + formate <-> CO(2) + H2 in the intracellular. R09094, encoded by Mnod_0253 or Mnod_0255 or Mnod_0256 or Mnod_0257 or Mnod_5226 or Mnod_5278 or Mnod_5279 or Mnod_5280.
- NAD(+) + (2R,3S)-3-isopropylmalate(2-) <-> NADH(2-) + CO(2) + 4-methyl-2-oxopentanoate in the intracellular. RXN-13158.c (EC 1.1.1.85), encoded by Mnod_2259 or Mnod_7390 or MetaCyc_GCZK_2283_MONOMER or MetaCyc_GCZK_7475_MONOMER.
- 2-Hydroxymuconate semialdehyde + CO(2) <-> H(+) + H(+) + 2-hydroxy-5-carboxymuconate-6-semialdehyde in the intracellular. MNXR62231_i, no gene assigned.
- H(+) + 2-hydroxy-5-carboxymuconate-6-semialdehyde <-> 3,4-dihydroxybenzoate + dioxygen in the intracellular. MNXR21085_i, no gene assigned.
- H(+) + a sulfo-aldehyde intermediate <-> 2,3-dihydroxybenzenesulfonate + dioxygen in the intracellular. MNXR61825_i (EC 1.13.11.-), no gene assigned.
- H(+) + H2O + glycolaldehyde + flavin mononucleotide + HSO(3)(-) <-> 2-hydroxyethane-1-sulfonate + FMNH2 + dioxygen in the intracellular. MNXR55404_i (EC 1.14.14.5), encoded by MetaCyc_GCZK_2691_MONOMER or MetaCyc_GCZK_5387_MONOMER.
- H(+) + butanal + H2O + flavin mononucleotide + HSO(3)(-) <-> FMNH2 + dioxygen + butane-1-sulfonate in the intracellular. MNXR55407_i (EC 1.14.14.5), no gene assigned.
- H2O + ammoniodiacetate + flavin mononucleotide + glyoxylate <-> FMNH2 + dioxygen + nitrilotriacetate in the intracellular. nitrilotriacetate,FMNH2:oxygen oxidoreductase (glyoxylate-forming) (EC 1.14.14.10), encoded by MetaCyc_GCZK_2702_MONOMER.
- 3 H(+) + flavin mononucleotide + 2 cob(I)yrinate a,c-diamide <-> FMNH2 + 2 cob(II)yrinic acid a,c diamide(4-) in the intracellular. MNXR62101_i (EC 1.16.8.1), encoded by MetaCyc_GCZK_4565_MONOMER.
- 2 H2O + 2 ATP + 2 L-glutamine zwitterion + cobyrinate <-> 3 H(+) + 2 ADP + 2 L-glutamate + 2 phosphate + cob(II)yrinic acid a,c diamide(4-) in the intracellular. MNXR63614_i (EC 6.3.5.11), encoded by MetaCyc_GCZK_8853_MONOMER or MetaCyc_GCZK_678_MONOMER or MetaCyc_GCZK_1037_MONOMER or MetaCyc_GCZK_2183_MONOMER or MetaCyc_GCZK_3487_MONOMER or MetaCyc_GCZK_7208_MONOMER or MetaCyc_GCZK_7209_MONOMER.
- L-glutamate + N-acetylglutaminylglutamine amide <-> L-glutamine zwitterion + N-acetylglutaminylglutamine in the intracellular. MNXR63001_i, encoded by MetaCyc_GCZK_672_MONOMER or MetaCyc_GCZK_1514_MONOMER or MetaCyc_GCZK_5995_MONOMER.
- H(+) + CoA + H2O + N-acetylglutaminylglutamine <-> acetyl-CoA(4-) + 2 L-glutamine zwitterion in the intracellular. MNXR63000_i, encoded by MetaCyc_GCZK_142_MONOMER.
- CoA + 3-oxodecanoyl-CoA <-> acetyl-CoA(4-) + octanoyl-CoA(4-) in the intracellular. MNXR63113_i (EC 2.3.1.16), no gene assigned.
- CoA + 4-hydroxybenzoyl-acetyl-CoA <-> acetyl-CoA(4-) + 4-hydroxybenzoyl-CoA(4-) in the intracellular. MNXR21332_i (EC 2.3.1.16), encoded by MetaCyc_GCZK_3389_MONOMER or MetaCyc_GCZK_5294_MONOMER or MetaCyc_GCZK_5500_MONOMER.
- acetoacetate + L-3-aminobutanoyl-CoA(3-) <-> acetyl-CoA(4-) + (5S)-5-amino-3-oxohexanoic acid zwitterion in the intracellular. MNXR20687_i, no gene assigned.
- CoA + chloramphenicol 3-acetate <-> acetyl-CoA(4-) + chloramphenicol in the intracellular. Acetyl-CoA:chloramphenicol O3-acetyltransferase (EC 2.3.1.28), encoded by MetaCyc_GCZK_5935_MONOMER.
- CoA + N(3')-acetyl-2-deoxystreptamine antibiotic <-> a 2-deoxystreptamine antibiotic + acetyl-CoA(4-) in the intracellular. Acetyl-CoA:2-deoxystreptamine-antibiotic N3'-acetyltransferase (EC 2.3.1.81), encoded by MetaCyc_GCZK_5231_MONOMER.
- CoA + 3-oxo-5,6-dehydrosuberyl-CoA <-> acetyl-CoA(4-) + 2,3-dehydroadipyl-CoA in the intracellular. MNXR63950_i (EC 2.3.1.16, 2.3.1.n11), encoded by MetaCyc_GCZK_3389_MONOMER.
- H2O + 2,3-dehydroadipyl-CoA <-> 3-hydroxyadipyl-CoA in the intracellular. MNXR63951_i (EC 4.2.1.17), encoded by MetaCyc_GCZK_8549_MONOMER or MetaCyc_GCZK_8754_MONOMER or MetaCyc_GCZK_147_MONOMER or MetaCyc_GCZK_154_MONOMER or MetaCyc_GCZK_659_MONOMER or MetaCyc_GCZK_815_MONOMER or MetaCyc_GCZK_1171_MONOMER or MetaCyc_GCZK_1215_MONOMER or MetaCyc_GCZK_2796_MONOMER or MetaCyc_GCZK_2866_MONOMER or MetaCyc_GCZK_3308_MONOMER or MetaCyc_GCZK_3327_MONOMER or MetaCyc_GCZK_3387_MONOMER or MetaCyc_GCZK_3391_MONOMER or MetaCyc_GCZK_3508_MONOMER or MetaCyc_GCZK_4018_MONOMER or MetaCyc_GCZK_5582_MONOMER or MetaCyc_GCZK_6528_MONOMER or MetaCyc_GCZK_7656_MONOMER.
- CoA + 3-oxoadipyl-CoA(5-) <-> acetyl-CoA(4-) + succinyl-CoA in the intracellular. MNXR63213_i (EC 2.3.1.174), encoded by MetaCyc_GCZK_3389_MONOMER.
- (R)-methylmalonyl-CoA <-> succinyl-CoA in the intracellular. MNXR62033_i (EC 5.4.99.2), encoded by MetaCyc_GCZK_38_MONOMER or MetaCyc_GCZK_4618_MONOMER or MetaCyc_GCZK_5482_MONOMER.
- H(+) + glycine + succinyl-CoA <-> CoA + CO(2) + 5-aminolevulinate in the intracellular. MNXR61836_i (EC 2.3.1.37), encoded by MetaCyc_GCZK_2131_MONOMER or MetaCyc_GCZK_4984_MONOMER.
- H(+) + 5-phosphoribosyl diphosphate + 4-aminobenzoate <-> diphosphate(3-) + CO(2) + 4-(β-D-ribofuranosyl)aminobenzene-5'-phosphate in the intracellular. MNXR55114_i (EC 2.4.2.-), encoded by MetaCyc_GCZK_6067_MONOMER.
- 2 H(+) + L-2-amino-3-oxobutanoate <-> ammonioacetone + CO(2) in the intracellular. R03758 (EC 1.1.1.103), no gene assigned.
- a cis-Δ3-decenoyl-[acp] + a malonyl-[acp] <-> a 3-oxo-cis-Δ5-dodecenoyl-[acp] + CO(2) + holo-[acyl-carrier protein] in the intracellular. MNXR37931_i, encoded by MetaCyc_GCZK_391_MONOMER or MetaCyc_GCZK_2810_MONOMER.
- H(+) + a 3-oxo-cis-Δ5-dodecenoyl-[acp] + NADPH <-> a 3R-hydroxy cis Δ5-dodecenoyl-[acp] + NADP(+) in the intracellular. MNXR24130_i (EC 1.1.1.100), encoded by MetaCyc_GCZK_2812_MONOMER.
- a trans-Δ3-cis-Δ5-dodecenoyl-[acp] + H2O <-> a 3R-hydroxy cis Δ5-dodecenoyl-[acp] in the intracellular. MNXR24131_i (EC 4.2.1.59), no gene assigned.
- H(+) + a cis,cis-delta9,21-3-oxo-C40:2-[acp] + NADPH <-> a cis,cis-delta9,21-3-hydroxyC40:2-[acp] + NADP(+) in the intracellular. MNXR64037_i (EC 1.1.1.100), encoded by MetaCyc_GCZK_2812_MONOMER.
- H(+) + NADPH + a 3-oxo-octanoyl-[acp] <-> a (R)-3-hydroxyoctanoyl-[acp] + NADP(+) in the intracellular. MNXR23868_i (EC 1.1.1.100), encoded by MetaCyc_GCZK_2812_MONOMER.
- H2O + a trans oct-2-enoyl-[acp] <-> a (R)-3-hydroxyoctanoyl-[acp] in the intracellular. MNXR20007_i (EC 4.2.1.59), no gene assigned.
- NADPH + a 3-oxo-behenoyl-[acp] <-> NADP(+) + a (R)-3-hydroxybehenoyl-[acp] in the intracellular. MNXR24442_i (EC 1.1.1.100), encoded by MetaCyc_GCZK_2812_MONOMER.
- H(+) + a cis,cis-delta13,31-3-oxo-C50:2-[acp] + NADPH <-> a cis,cis-delta13,31-3-hydroxy C50:2-[acp] + NADP(+) in the intracellular. MNXR64011_i (EC 1.1.1.100), encoded by MetaCyc_GCZK_2812_MONOMER.
- H(+) + NADPH + a 3-oxo-myristoyl-[acp] <-> NADP(+) + an (3R)-3-hydroxymyristoyl-[acp] in the intracellular. MNXR23878_i (EC 1.1.1.100), encoded by MetaCyc_GCZK_2812_MONOMER.
- H(+) + UDP-2,3-bis(3-hydroxytetradecanoyl)-D-glucosamine(2-) + holo-[acyl-carrier protein] <-> UDP-3-O-[(3R)-3-hydroxytetradecanoyl]-D-glucosamine(1-) + an (3R)-3-hydroxymyristoyl-[acp] in the intracellular. MNXR38093_i (EC 2.3.1.191), encoded by MetaCyc_GCZK_1542_MONOMER.
- H2O + a trans tetradec-2-enoyl-[acp] <-> an (3R)-3-hydroxymyristoyl-[acp] in the intracellular. MNXR23879_i (EC 4.2.1.59), encoded by MetaCyc_GCZK_1541_MONOMER.
- UDP-N-acetyl-alpha-D-glucosamine(2-) + an (3R)-3-hydroxymyristoyl-[acp] <-> UDP-3-O-[(3R)-3-hydroxytetradecanoyl]-N-acetyl-alpha-D-glucosamine + holo-[acyl-carrier protein] in the intracellular. MNXR38095_i (EC 2.3.1.129), encoded by MetaCyc_GCZK_1540_MONOMER.
- H2O + a palmitoyl-[acp] <-> H(+) + palmitate + holo-[acyl-carrier protein] in the intracellular. MNXR37887_i (EC 3.1.2.14), no gene assigned.
- (KDO)2-(palmitoleoyl-myristoyl)-lipid A + holo-[acyl-carrier protein] <-> a myristoyl-[acp] + (KDO)2-(palmitoleoyl)-lipid IVA in the intracellular. MNXR37202_i (EC 2.3.1.-), no gene assigned.
- H(+) + NADH(2-) + a trans tetradec-2-enoyl-[acp] <-> a myristoyl-[acp] + NAD(+) in the intracellular. MNXR23953_i (EC 1.3.1.9), no gene assigned.
- holo-[acyl-carrier protein] + Kdo2-lipid A(6-) <-> (KDO)2-(lauroyl)-lipid IVA + a myristoyl-[acp] in the intracellular. MNXR37201_i (EC 2.3.1.-), no gene assigned.
- H(+) + a myristoyl-[acp] + malonyl-CoA <-> CoA + CO(2) + a 3-oxo-palmitoyl-[acp] in the intracellular. MNXR63797_i (EC 2.3.1.41), encoded by MetaCyc_GCZK_8050_MONOMER or MetaCyc_GCZK_1960_MONOMER or MetaCyc_GCZK_2810_MONOMER or MetaCyc_GCZK_7156_MONOMER.
- H(+) + NADPH + a 3-oxo-palmitoyl-[acp] <-> an (R)-3-hydroxypalmitoyl-[acp] + NADP(+) in the intracellular. MNXR23882_i (EC 1.1.1.100), encoded by MetaCyc_GCZK_2812_MONOMER.
- H2O + a trans hexadecenoyl-[acp] <-> an (R)-3-hydroxypalmitoyl-[acp] in the intracellular. MNXR20008_i (EC 4.2.1.59), no gene assigned.
- H(+) + a cis-delta7-3-oxo-C26:1-[acp] + NADPH <-> a cis-delta7-3-hydroxyC26:1-[acp] + NADP(+) in the intracellular. MNXR64052_i (EC 1.1.1.100), encoded by MetaCyc_GCZK_2812_MONOMER.
- H(+) + a cis,cis-delta9,27-3-oxo-C46:2-[acp] + NADPH <-> a cis,cis-delta9,27-3-hydroxyC46:2-[acp] + NADP(+) in the intracellular. MNXR64073_i (EC 1.1.1.100), encoded by MetaCyc_GCZK_2812_MONOMER.
- H(+) + a cis,cis-delta15,27-3-oxo-C46:2-[acp] + NADPH <-> a cis,cis-delta15,27-3-hydroxyC46:2-[acp] + NADP(+) in the intracellular. MNXR64065_i (EC 1.1.1.100), encoded by MetaCyc_GCZK_2812_MONOMER.
- H(+) + a cis,cis-delta19,37-3-oxo-C56:2-[acp] + NADPH <-> a cis,cis-delta19,37-3-hydroxy-C56:2-[acp] + NADP(+) in the intracellular. MNXR64059_i (EC 1.1.1.100), encoded by MetaCyc_GCZK_2812_MONOMER.
- H(+) + a cis-delta15-3-oxo-C34:1-[acp] + NADPH <-> a cis-delta15-3-hydroxyC34:1-[acp] + NADP(+) in the intracellular. MNXR64051_i (EC 1.1.1.100), encoded by MetaCyc_GCZK_2812_MONOMER.
- H(+) + a cis-delta13-3-oxo-C32:1-[acp] + NADPH <-> a cis-delta13-3-hydroxyC32:1-[acp] + NADP(+) in the intracellular. MNXR64039_i (EC 1.1.1.100), encoded by MetaCyc_GCZK_2812_MONOMER.
- H(+) + a 3-oxo-petroslinoyl-[acp] + NADPH <-> a (R)-3-hydroxypetroselinoyl-[acp] + NADP(+) in the intracellular. MNXR23888_i (EC 1.1.1.100), encoded by MetaCyc_GCZK_2812_MONOMER.
- H(+) + a 3-oxo-glutaryl-[acp] methyl ester + NADPH <-> a 3R-hydroxyglutaryl-[acp] methyl ester + NADP(+) in the intracellular. MNXR21506_i (EC 1.1.1.100), encoded by MetaCyc_GCZK_2812_MONOMER.
- a 3R-hydroxyglutaryl-[acp] methyl ester <-> an enoylglutaryl-[acp] methyl ester + H2O in the intracellular. MNXR21507_i (EC 4.2.1.59), no gene assigned.
- H(+) + an enoylglutaryl-[acp] methyl ester + NADPH <-> a glutaryl-[acp] methyl ester + NADP(+) in the intracellular. MNXR21508_i (EC 1.3.1.10), no gene assigned.
- a 3-oxo-pimelyl-[acp] methyl ester + CO(2) + holo-[acyl-carrier protein] <-> a glutaryl-[acp] methyl ester + a malonyl-[acp] in the intracellular. MNXR37413_i (EC 2.3.1.41), encoded by MetaCyc_GCZK_7156_MONOMER.
- a 3-oxo-cis-vaccenoyl-[acp] + CO(2) + holo-[acyl-carrier protein] <-> a palmitoleoyl-[acp] + a malonyl-[acp] in the intracellular. MNXR36778_i (EC 2.3.1.179), no gene assigned.
- (KDO)2-(palmitoleoyl)-lipid IVA + holo-[acyl-carrier protein] <-> a palmitoleoyl-[acp] + (KDO)2-lipid IVA in the intracellular. MNXR37224_i (EC 2.3.1.-), no gene assigned.
- H2O + a palmitoleoyl-[acp] <-> H(+) + holo-[acyl-carrier protein] + palmitoleate in the intracellular. MNXR37888_i (EC 3.1.2.14), no gene assigned.
- H2O + a stearoyl-[acp] <-> H(+) + stearate + holo-[acyl-carrier protein] in the intracellular. MNXR63775_i (EC 3.1.2.14), no gene assigned.
- H(+) + cis-vaccenate + holo-[acyl-carrier protein] <-> a cis-vaccenoyl-[acp] + H2O in the intracellular. MNXR37890_i (EC 3.1.2.14), no gene assigned.
- H(+) + a cis-vaccen-2-enoyl-[acp] + NADPH <-> a cis-vaccenoyl-[acp] + NADP(+) in the intracellular. MNXR23894_i, no gene assigned.
- H(+) + a cis,cis-delta17,29-3-oxo-C48:2-[acp] + NADPH <-> a cis,cis-delta17,29-3-hydroxyC48:2-[acp] + NADP(+) in the intracellular. MNXR64079_i (EC 1.1.1.100), encoded by MetaCyc_GCZK_2812_MONOMER.
- H(+) + a cis-delta9-3-oxo-C28:1-[acp] + NADPH <-> a cis-delta9-3-hydroxyC28:1-[acp] + NADP(+) in the intracellular. MNXR64035_i (EC 1.1.1.100), encoded by MetaCyc_GCZK_2812_MONOMER.
- H(+) + a cis-delta11-3-oxo-C30:1-[acp] + NADPH <-> a cis-delta11-3-hydroxyC30:1-[acp] + NADP(+) in the intracellular. MNXR64021_i (EC 1.1.1.100), encoded by MetaCyc_GCZK_2812_MONOMER.
- H(+) + a cis-delta21-3-oxo-C40:1-[acp] + NADPH <-> a cis-delta21-3-hydroxyC40:1-[acp] + NADP(+) in the intracellular. MNXR64043_i (EC 1.1.1.100), encoded by MetaCyc_GCZK_2812_MONOMER.
- H(+) + a cis-delta19-3-oxo-C38:1-[acp] + NADPH <-> a cis-delta19-3-hydroxyC38:1-[acp] + NADP(+) in the intracellular. MNXR64012_i (EC 1.1.1.100), encoded by MetaCyc_GCZK_2812_MONOMER.
- H(+) + a cis,cis-delta13,25-3-oxo-C44:2-[acp] + NADPH <-> a cis,cis-delta13,25-3-hydroxyC44:2-[acp] + NADP(+) in the intracellular. MNXR64031_i (EC 1.1.1.100), encoded by MetaCyc_GCZK_2812_MONOMER.
- H(+) + a 3-oxo-cis-vaccenoyl-[acp] + NADPH <-> a (R)-3-hydroxy-cis-vaccenoyl-[acp] + NADP(+) in the intracellular. MNXR23892_i (EC 1.1.1.100), encoded by MetaCyc_GCZK_2812_MONOMER.
- a (R)-3-hydroxy-cis-vaccenoyl-[acp] <-> a cis-vaccen-2-enoyl-[acp] + H2O in the intracellular. MNXR23893_i (EC 4.2.1.59), no gene assigned.
- H(+) + a 3-oxo-cis-Δ7-tetradecenoyl-[acp] + NADPH <-> a 3R-hydroxy cis Δ7-tetradecenoyl-[acp] + NADP(+) in the intracellular. MNXR20965_i (EC 1.1.1.100), encoded by MetaCyc_GCZK_2812_MONOMER.
- a 3R-hydroxy cis Δ7-tetradecenoyl-[acp] <-> a trans-Δ3-cis-Δ7-tetradecenoyl-[acp] + H2O in the intracellular. MNXR20966_i (EC 4.2.1.59), no gene assigned.
- H(+) + a trans-Δ3-cis-Δ7-tetradecenoyl-[acp] + NADPH <-> a cis-Δ7-tetradecenoyl-[acp] + NADP(+) in the intracellular. MNXR20967_i (EC 1.3.1.10), no gene assigned.
- a 3-oxo-cis-Δ9-hexadecenoyl-[acp] + CO(2) + holo-[acyl-carrier protein] <-> a cis-Δ7-tetradecenoyl-[acp] + a malonyl-[acp] in the intracellular. MNXR37316_i (EC 2.3.1.41), encoded by MetaCyc_GCZK_7156_MONOMER.
- a 3-oxo-petroslinoyl-[acp] + CO(2) + holo-[acyl-carrier protein] <-> a Δ4-hexadecenoyl-[acp] + a malonyl-[acp] in the intracellular. MNXR37790_i, no gene assigned.
- CO(2) + a 3-oxo-myristoyl-[acp] + holo-[acyl-carrier protein] <-> a dodecanoyl-[acp] + a malonyl-[acp] in the intracellular. MNXR37884_i (EC 2.3.1.41), encoded by MetaCyc_GCZK_7156_MONOMER.
- CO(2) + a 3-oxo-octanoyl-[acp] + holo-[acyl-carrier protein] <-> a malonyl-[acp] + a hexanoyl-[acp] in the intracellular. MNXR37881_i (EC 2.3.1.41), encoded by MetaCyc_GCZK_7156_MONOMER.
- CoA + CO(2) + a 3-oxo-behenoyl-[acp] <-> icosanoyl-CoA(4-) + a malonyl-[acp] in the intracellular. MNXR24531_i (EC 2.3.1.41), encoded by MetaCyc_GCZK_8050_MONOMER or MetaCyc_GCZK_391_MONOMER or MetaCyc_GCZK_1960_MONOMER or MetaCyc_GCZK_2810_MONOMER or MetaCyc_GCZK_7156_MONOMER.
- CO(2) + a 3-oxo-decanoyl-[acp] + holo-[acyl-carrier protein] <-> an octanoyl-[acp] + a malonyl-[acp] in the intracellular. MNXR37882_i (EC 2.3.1.41), encoded by MetaCyc_GCZK_7156_MONOMER.
- H(+) + NADH(2-) + a trans oct-2-enoyl-[acp] <-> an octanoyl-[acp] + NAD(+) in the intracellular. MNXR23950_i (EC 1.3.1.9), no gene assigned.
- H(+) + an octanoyl-[acp] + malonyl-CoA <-> CoA + CO(2) + a 3-oxo-decanoyl-[acp] in the intracellular. MNXR63794_i (EC 2.3.1.41), encoded by MetaCyc_GCZK_8050_MONOMER or MetaCyc_GCZK_1960_MONOMER or MetaCyc_GCZK_2810_MONOMER or MetaCyc_GCZK_7156_MONOMER.
- H(+) + NADPH + a 3-oxo-decanoyl-[acp] <-> NADP(+) + an (R)-3-hydroxydecanoyl-[acp] in the intracellular. MNXR23871_i (EC 1.1.1.100), encoded by MetaCyc_GCZK_2812_MONOMER.
- H2O + a trans-Δ2-decenoyl-[acp] <-> an (R)-3-hydroxydecanoyl-[acp] in the intracellular. MNXR20342_i (EC 4.2.1.59), encoded by MetaCyc_GCZK_1881_MONOMER.
- 2 H(+) + riboflavin + NADPH <-> H(+) + reduced riboflavin + NADP(+) in the intracellular. reduced-riboflavin:NADP+ oxidoreductase (EC 1.5.1.30, 1.5.1.41), encoded by MetaCyc_GCZK_1154_MONOMER or MetaCyc_GCZK_2411_MONOMER or MetaCyc_GCZK_5061_MONOMER or MetaCyc_GCZK_5576_MONOMER or MetaCyc_GCZK_5738_MONOMER or MetaCyc_GCZK_6013_MONOMER.
- H(+) + a cis,cis-delta19,31-3-oxo-C50:2-[acp] + NADPH <-> a cis,cis-delta19,31-3-hydroxyC50:2-[acp] + NADP(+) in the intracellular. MNXR64091_i (EC 1.1.1.100), encoded by MetaCyc_GCZK_2812_MONOMER.
- H(+) + a cis,cis-delta11,29-3-oxo-C48:2-[acp] + NADPH <-> a cis,cis-delta11,29-3-hydroxy C48:2-[acp] + NADP(+) in the intracellular. MNXR64085_i (EC 1.1.1.100), encoded by MetaCyc_GCZK_2812_MONOMER.
- H(+) + a cis,cis-delta21,39-3-oxo-C58:2-[acp] + NADPH <-> a cis,cis-delta21,39-3-hydroxyC58:2-[acp] + NADP(+) in the intracellular. MNXR64074_i (EC 1.1.1.100), encoded by MetaCyc_GCZK_2812_MONOMER.
- H(+) + a cis,cis-delta7,19-3-oxo-C38:2-[acp] + NADPH <-> a cis,cis-delta7,19-3-hydroxyC38:2-[acp] + NADP(+) in the intracellular. MNXR64040_i (EC 1.1.1.100), encoded by MetaCyc_GCZK_2812_MONOMER.
- H(+) + a 3-oxo-pimelyl-[acp] methyl ester + NADPH <-> a 3R-hydroxypimelyl-[acp] methyl ester + NADP(+) in the intracellular. MNXR21510_i (EC 1.1.1.100), encoded by MetaCyc_GCZK_2812_MONOMER.
- a 3R-hydroxypimelyl-[acp] methyl ester <-> an enoylpimelyl-[acp] methyl ester + H2O in the intracellular. MNXR21511_i (EC 4.2.1.59), no gene assigned.
- H(+) + an enoylpimelyl-[acp] methyl ester + NADPH <-> a pimelyl-[acp] methyl ester + NADP(+) in the intracellular. MNXR21512_i (EC 1.3.1.10), no gene assigned.
- H(+) + a pimelyl-[acp] + methanol <-> a pimelyl-[acp] methyl ester + H2O in the intracellular. MNXR21513_i (EC 3.1.1.85), no gene assigned.
- H(+) + NADPH + a 3-oxoacyl-[acp] <-> NADP(+) + a (3R)-3-hydroxyacyl-[acyl-carrier protein] in the intracellular. MNXR19616_i (EC 1.1.1.100), encoded by MetaCyc_GCZK_2812_MONOMER.
- H2O + a trans-2-enoyl-[acyl-carrier protein] <-> a (3R)-3-hydroxyacyl-[acyl-carrier protein] in the intracellular. MNXR19611_i (EC 4.2.1.59), no gene assigned.
- H(+) + a cis,cis-delta5,23-3-oxo-C42:2-[acp] + NADPH <-> a cis,cis-delta5,23-3-hydroxyC42:2-[acp] + NADP(+) in the intracellular. MNXR64024_i (EC 1.1.1.100), encoded by MetaCyc_GCZK_2812_MONOMER.
- H(+) + a cis,cis-delta15,33-3-oxo-C52:2-[acp] + NADPH <-> a cis,cis-delta15,33-3-hydroxy C52:2-[acp] + NADP(+) in the intracellular. MNXR64017_i (EC 1.1.1.100), encoded by MetaCyc_GCZK_2812_MONOMER.
- H(+) + a 3-oxo-stearoyl-[acp] + NADPH <-> a (R)-3-hydroxystearoyl-[acp] + NADP(+) in the intracellular. MNXR23932_i (EC 1.1.1.100), no gene assigned.
- a trans-octadec-2-enoyl-[acp] + H2O <-> a (R)-3-hydroxystearoyl-[acp] in the intracellular. MNXR23933_i (EC 4.2.1.59), no gene assigned.
- H(+) + a cis-delta5-3-oxo-C24:1-[acp] + NADPH <-> a cis-delta5-3-hydroxyC24:1-[acp] + NADP(+) in the intracellular. MNXR64080_i (EC 1.1.1.100), no gene assigned.
- H(+) + a cis,cis-delta7,25-3-oxo-C44:2-[acp] + NADPH <-> a cis,cis-delta7,25-3-hydroxyC44:2-[acp] + NADP(+) in the intracellular. MNXR64056_i (EC 1.1.1.100), encoded by MetaCyc_GCZK_2812_MONOMER.
- H(+) + β-ketovaleryl-CoA + NADPH <-> (R)-3-hydroxyvaleryl-CoA + NADP(+) in the intracellular. MNXR62624_i (EC 1.1.1.36), encoded by MetaCyc_GCZK_4826_MONOMER or MetaCyc_GCZK_5982_MONOMER.
- H(+) + NADPH + a 3-oxo-docosapentaenoyl [acp] <-> NADP(+) + 3R-hydroxy-docosapentaenoyl [acp] in the intracellular. MNXR62742_i (EC 1.1.1.100), no gene assigned.
- H(+) + a 3-oxo-cis-Δ9-hexadecenoyl-[acp] + NADPH <-> a 3R-hydroxy cis Δ9-hexadecenoyl-[acp] + NADP(+) in the intracellular. MNXR20969_i (EC 1.1.1.100), no gene assigned.
- a 3R-hydroxy cis Δ9-hexadecenoyl-[acp] <-> a trans-Δ3-cis-Δ9-hexadecenoyl-[acp] + H2O in the intracellular. MNXR20970_i (EC 4.2.1.59), no gene assigned.
- H(+) + a trans-Δ3-cis-Δ9-hexadecenoyl-[acp] + NADPH <-> NADP(+) + a palmitoleoyl-[acp] in the intracellular. MNXR20971_i (EC 1.3.1.10), no gene assigned.
- H(+) + NADPH + a 3-oxo-hexanoyl-[acp] <-> an (R)-3-hydroxyhexanoyl-[acp] + NADP(+) in the intracellular. MNXR23864_i (EC 1.1.1.100), no gene assigned.
- H2O + a trans hex-2-enoyl-[acp] <-> an (R)-3-hydroxyhexanoyl-[acp] in the intracellular. MNXR23865_i (EC 4.2.1.59), no gene assigned.
- H(+) + 3-oxo-fatty acyl-CoA(4-) + NADPH <-> NADP(+) + a (3R)-3-hydroxyacyl-CoA in the intracellular. MNXR62894_i (EC 1.1.1.36), encoded by MetaCyc_GCZK_4826_MONOMER or MetaCyc_GCZK_5982_MONOMER.
- a cis-2-enoyl-CoA + H2O <-> a (3R)-3-hydroxyacyl-CoA in the intracellular. MNXR22956_i (EC 4.2.1.17), encoded by MetaCyc_GCZK_8549_MONOMER or MetaCyc_GCZK_8754_MONOMER or MetaCyc_GCZK_147_MONOMER or MetaCyc_GCZK_154_MONOMER or MetaCyc_GCZK_659_MONOMER or MetaCyc_GCZK_815_MONOMER or MetaCyc_GCZK_1171_MONOMER or MetaCyc_GCZK_1215_MONOMER or MetaCyc_GCZK_2796_MONOMER or MetaCyc_GCZK_2866_MONOMER or MetaCyc_GCZK_3308_MONOMER or MetaCyc_GCZK_3327_MONOMER or MetaCyc_GCZK_3387_MONOMER or MetaCyc_GCZK_3391_MONOMER or MetaCyc_GCZK_3508_MONOMER or MetaCyc_GCZK_4018_MONOMER or MetaCyc_GCZK_5582_MONOMER or MetaCyc_GCZK_6528_MONOMER or MetaCyc_GCZK_7656_MONOMER.
- H2O + a trans-2-enoyl-CoA <-> a (3R)-3-hydroxyacyl-CoA in the intracellular. MNXR22911_i (EC 4.2.1.119), encoded by MetaCyc_GCZK_8549_MONOMER or MetaCyc_GCZK_8754_MONOMER or MetaCyc_GCZK_147_MONOMER or MetaCyc_GCZK_154_MONOMER or MetaCyc_GCZK_659_MONOMER or MetaCyc_GCZK_815_MONOMER or MetaCyc_GCZK_1171_MONOMER or MetaCyc_GCZK_1215_MONOMER or MetaCyc_GCZK_2796_MONOMER or MetaCyc_GCZK_2866_MONOMER or MetaCyc_GCZK_3308_MONOMER or MetaCyc_GCZK_3327_MONOMER or MetaCyc_GCZK_3387_MONOMER or MetaCyc_GCZK_3391_MONOMER or MetaCyc_GCZK_3508_MONOMER or MetaCyc_GCZK_4018_MONOMER or MetaCyc_GCZK_5582_MONOMER or MetaCyc_GCZK_6528_MONOMER or MetaCyc_GCZK_7656_MONOMER.
- a (3R)-3-hydroxyacyl-CoA <-> a (3S)-3-hydroxyacyl-CoA in the intracellular. MNXR20609_i (EC 5.1.2.3), encoded by MetaCyc_GCZK_5296_MONOMER.
- H2O + a trans-2-enoyl-CoA <-> a (3S)-3-hydroxyacyl-CoA in the intracellular. MNXR20333_i (EC 4.2.1.17, 4.2.1.74), encoded by MetaCyc_GCZK_8549_MONOMER or MetaCyc_GCZK_8754_MONOMER or MetaCyc_GCZK_147_MONOMER or MetaCyc_GCZK_154_MONOMER or MetaCyc_GCZK_659_MONOMER or MetaCyc_GCZK_815_MONOMER or MetaCyc_GCZK_1171_MONOMER or MetaCyc_GCZK_1215_MONOMER or MetaCyc_GCZK_2796_MONOMER or MetaCyc_GCZK_2866_MONOMER or MetaCyc_GCZK_3308_MONOMER or MetaCyc_GCZK_3327_MONOMER or MetaCyc_GCZK_3387_MONOMER or MetaCyc_GCZK_3391_MONOMER or MetaCyc_GCZK_3508_MONOMER or MetaCyc_GCZK_4018_MONOMER or MetaCyc_GCZK_5582_MONOMER or MetaCyc_GCZK_6528_MONOMER or MetaCyc_GCZK_7656_MONOMER.
- H(+) + NADH(2-) + 3-oxo-fatty acyl-CoA(4-) <-> a (3S)-3-hydroxyacyl-CoA + NAD(+) in the intracellular. MNXR61444_i (EC 1.1.1.211, 1.1.1.35), encoded by MetaCyc_GCZK_5499_MONOMER.